BY (cumbof/muODE): glycogen degradation II
Organism: an organism or community that the file does not name
57 reactions and 11 genes.

- ATP + D-Fructose => H+ + ADP + D-fructose-6-phosphate in the cytosol. ATP:D-fructose 6-phosphotransferase (EC 2.7.1.1, 2.7.1.2), encoded by CM170637_1_405.
- D-Fructose + ITP => H+ + IDP + D-fructose-6-phosphate in the cytosol. ITP:D-fructose 6-phosphotransferase (EC 2.7.1.1, 2.7.1.2), encoded by CM170637_1_405.
- Ribose 1-phosphate <=> ribose-5-phosphate in the cytosol. D-Ribose 1,5-phosphomutase (EC 5.4.2.2), encoded by CM170637_1_3411.
- D-Fructose + dATP => H+ + D-fructose-6-phosphate + dADP in the cytosol. dATP:D-fructose 6-phosphotransferase (EC 2.7.1.1, 2.7.1.2), encoded by CM170637_1_405.
- ATP + D-Mannose => H+ + ADP + D-mannose-6-phosphate in the cytosol. ATP:D-mannose 6-phosphotransferase (EC 2.7.1.1, 2.7.1.2), encoded by CM170637_1_405.
- ITP + D-Mannose => H+ + IDP + D-mannose-6-phosphate in the cytosol. ITP:D-mannose 6-phosphotransferase (EC 2.7.1.1, 2.7.1.2), encoded by CM170637_1_405.
- dATP + D-Mannose => H+ + D-mannose-6-phosphate + dADP in the cytosol. dATP:D-mannose 6-phosphotransferase (EC 2.7.1.1, 2.7.1.2), encoded by CM170637_1_405.
- beta-D-Glucose + ATP => H+ + ADP + beta-D-Glucose 6-phosphate in the cytosol. ATP:beta-D-glucose 6-phosphotransferase (EC 2.7.1.1, 2.7.1.2), encoded by CM170637_1_405.
- Glucose-1-phosphate <=> beta-D-Glucose 6-phosphate in the cytosol. alpha-D-glucose 1,6-phosphomutase (EC 5.4.2.2), encoded by CM170637_1_3411.
- ATP + GLUM => H+ + ADP + D-Glucosamine phosphate in the cytosol. ATP:D-glucosamine 6-phosphotransferase (EC 2.7.1.1, 2.7.1.2), encoded by CM170637_1_405.
- ITP + GLUM => H+ + IDP + D-Glucosamine phosphate in the cytosol. ITP:D-glucosamine 6-phosphotransferase (EC 2.7.1.1, 2.7.1.2), encoded by CM170637_1_405.
- dATP + GLUM => H+ + D-Glucosamine phosphate + dADP in the cytosol. dATP:D-glucosamine 6-phosphotransferase (EC 2.7.1.1, 2.7.1.2), encoded by CM170637_1_405.
- ATP + D-Hexose => ADP + D-Hexose 6-phosphate in the cytosol. ATP:D-hexose 6-phosphotransferase (EC 2.7.1.1, 2.7.1.2), encoded by CM170637_1_405.
- ITP + D-Hexose => IDP + D-Hexose 6-phosphate in the cytosol. ITP:D-hexose 6-phosphotransferase (EC 2.7.1.1, 2.7.1.2), encoded by CM170637_1_405.
- dATP + D-Hexose => dADP + D-Hexose 6-phosphate in the cytosol. dATP:D-hexose 6-phosphotransferase (EC 2.7.1.1, 2.7.1.2), encoded by CM170637_1_405.
- ATP + Sorbitol => H+ + ADP + Sorbitol 6-phosphate in the cytosol. ATP:D-hexose 6-phosphotransferase (EC 2.7.1.1, 2.7.1.2), encoded by CM170637_1_405.
- ITP + Sorbitol => H+ + IDP + Sorbitol 6-phosphate in the cytosol. ITP:D-hexose 6-phosphotransferase (EC 2.7.1.1, 2.7.1.2), encoded by CM170637_1_405.
- dATP + Sorbitol => H+ + dADP + Sorbitol 6-phosphate in the cytosol. dATP:D-hexose 6-phosphotransferase (EC 2.7.1.1, 2.7.1.2), encoded by CM170637_1_405.
- alpha-D-Hexose 1-phosphate <=> alpha-D-Hexose 6-phosphate in the cytosol. alpha-D-Hexose 1-phosphate 1,6-phosphomutase (EC 5.4.2.2), encoded by CM170637_1_3411.
- H2O + Starch => D-Glucose + Amylose in the cytosol. Dextrin 6-alpha-D-glucanohydrolase (EC 3.2.1.33, 2.4.1.25), no gene assigned.
- D-Glucose + ATP => H+ + ADP + D-glucose-6-phosphate in the cytosol. ATP:D-glucose 6-phosphotransferase (EC 2.7.1.1, 2.7.1.2), encoded by CM170637_1_405.
- Glucose-1-phosphate <=> D-glucose-6-phosphate in the cytosol. alpha-D-Glucose 1-phosphate 1,6-phosphomutase (EC 5.4.2.2), encoded by CM170637_1_3411.
- D-Glucose + ITP => H+ + D-glucose-6-phosphate + IDP in the cytosol. ITP:D-glucose 6-phosphotransferase (EC 2.7.1.1, 2.7.1.2), encoded by CM170637_1_405.
- D-Glucose + dATP => H+ + D-glucose-6-phosphate + dADP in the cytosol. dATP:D-glucose 6-phosphotransferase (EC 2.7.1.1, 2.7.1.2), encoded by CM170637_1_405.
- Maltose + Amylotriose <=> D-Glucose + Maltotetraose in the cytosol. Amylomaltase (maltotriose) (EC 3.2.1.33, 2.4.1.25), no gene assigned.
- Maltose + Maltotetraose <=> D-Glucose + Maltopentaose in the cytosol. Amylomaltase (maltotetraose) (EC 3.2.1.33, 2.4.1.25), no gene assigned.
- Maltose + Maltopentaose <=> D-Glucose + Maltohexaose in the cytosol. Amylomaltase (maltopentaose) (EC 3.2.1.33, 2.4.1.25), no gene assigned.
- Maltose + Maltohexaose <=> D-Glucose + Maltoheptaose in the cytosol. Amylomaltase (maltohexaose) (EC 3.2.1.33, 2.4.1.25), no gene assigned.
- Phosphate + Starch => Glucose-1-phosphate + Amylose in the cytosol. 1,4-alpha-D-Glucan:orthophosphate alpha-D-glucosyltransferase (EC 2.4.1.1), encoded by CM170637_1_3469.
- Phosphate + branching glycogen <=> Glucose-1-phosphate + glycogen(n-1)branch in the cytosol. glycogen phosphorylase (EC 2.4.1.1), encoded by CM170637_1_3469.
- beta-D-Glucose + ITP => H+ + IDP + beta-D-Glucose 6-phosphate in the cytosol. ITP:D-glucose 6-phosphotransferase (EC 2.7.1.1, 2.7.1.2), encoded by CM170637_1_405.
- ATP + D-Fructose => H+ + ADP + 6-O-phosphonato-beta-D-fructofuranose in the cytosol. ATP:D-fructose 6-phosphotransferase (EC 2.7.1.1, 2.7.1.2), encoded by CM170637_1_405.
- D-Fructose + ITP => H+ + IDP + 6-O-phosphonato-beta-D-fructofuranose in the cytosol. ITP:D-fructose 6-phosphotransferase (EC 2.7.1.1, 2.7.1.2), encoded by CM170637_1_405.
- Ribose 1-phosphate <=> alpha-D-Ribose 5-phosphate in the cytosol. D-Ribose 1,5-phosphomutase (EC 5.4.2.2), encoded by CM170637_1_3411.
- beta-D-Glucose + dATP => H+ + dADP + beta-D-Glucose 6-phosphate in the cytosol. dATP:D-glucose 6-phosphotransferase (EC 2.7.1.1, 2.7.1.2), encoded by CM170637_1_405.
- D-Fructose + dATP => H+ + dADP + 6-O-phosphonato-beta-D-fructofuranose in the cytosol. dATP:D-fructose 6-phosphotransferase (EC 2.7.1.1, 2.7.1.2), encoded by CM170637_1_405.
- ATP + ALPHA-D-MANNOSE => H+ + ADP + D-mannose-6-phosphate in the cytosol. ATP:D-mannose 6-phosphotransferase (EC 2.7.1.1, 2.7.1.2), encoded by CM170637_1_405.
- ATP + beta-D-Mannose => H+ + ADP + D-mannose-6-phosphate in the cytosol. ATP:D-mannose 6-phosphotransferase (EC 2.7.1.1, 2.7.1.2), encoded by CM170637_1_405.
- ITP + ALPHA-D-MANNOSE => H+ + IDP + D-mannose-6-phosphate in the cytosol. ITP:D-mannose 6-phosphotransferase (EC 2.7.1.1, 2.7.1.2), encoded by CM170637_1_405.
- ITP + beta-D-Mannose => H+ + IDP + D-mannose-6-phosphate in the cytosol. ITP:D-mannose 6-phosphotransferase (EC 2.7.1.1, 2.7.1.2), encoded by CM170637_1_405.
- dATP + ALPHA-D-MANNOSE => H+ + D-mannose-6-phosphate + dADP in the cytosol. dATP:D-mannose 6-phosphotransferase (EC 2.7.1.1, 2.7.1.2), encoded by CM170637_1_405.
- dATP + beta-D-Mannose => H+ + D-mannose-6-phosphate + dADP in the cytosol. dATP:D-mannose 6-phosphotransferase (EC 2.7.1.1, 2.7.1.2), encoded by CM170637_1_405.
- ATP + beta-D-Glucosamine => H+ + ADP + D-Glucosamine phosphate in the cytosol. ATP:D-glucosamine 6-phosphotransferase (EC 2.7.1.1, 2.7.1.2), encoded by CM170637_1_405.
- ITP + beta-D-Glucosamine => H+ + IDP + D-Glucosamine phosphate in the cytosol. ITP:D-glucosamine 6-phosphotransferase (EC 2.7.1.1, 2.7.1.2), encoded by CM170637_1_405.
- dATP + beta-D-Glucosamine => H+ + D-Glucosamine phosphate + dADP in the cytosol. dATP:D-glucosamine 6-phosphotransferase (EC 2.7.1.1, 2.7.1.2), encoded by CM170637_1_405.
- ATP + FRUCTOSE => H+ + ADP + 6-O-phosphonato-beta-D-fructofuranose in the cytosol. ATP:D-fructose 6-phosphotransferase (EC 2.7.1.1, 2.7.1.2), encoded by CM170637_1_405.
- H2O + Dextrin => Amylose + ALPHA-D-GLUCOSE in the cytosol. R06158 (EC 3.2.1.33, 2.4.1.25), no gene assigned.
- ITP + ALPHA-D-GLUCOSE => H+ + IDP + 6-O-phosphonato-alpha-D-glucopyranose in the cytosol. ITP:D-glucose 6-phosphotransferase (EC 2.7.1.1, 2.7.1.2), encoded by CM170637_1_405.
- dATP + ALPHA-D-GLUCOSE => H+ + dADP + 6-O-phosphonato-alpha-D-glucopyranose in the cytosol. dATP:D-glucose 6-phosphotransferase (EC 2.7.1.1, 2.7.1.2), encoded by CM170637_1_405.
- ATP + ALPHA-D-GLUCOSE => H+ + ADP + 6-O-phosphonato-alpha-D-glucopyranose in the cytosol. ATP:alpha-D-glucose 6-phosphotransferase (EC 2.7.1.1, 2.7.1.2), encoded by CM170637_1_405.
- Phosphate + Dextrin => Glucose-1-phosphate + Amylose in the cytosol. R06185 (EC 2.4.1.1), encoded by CM170637_1_3469.
- 26 H2O + starch (n=27, 3xalpha1-6, 23xalpha1-4)-e0 => 27 D-Glucose in the extracellular space. gamma-amylase (exo, acting on n=27 starch) (EC 3.2.1.3), encoded by CM170637_1_2476 or CM170637_1_2560 or CM170637_1_2707 or CM170637_1_3043 or CM170637_1_3582 or CM170637_1_4424 or CM170637_1_554 or CM170637_1_766.
- 12 H2O + Maltotridecaose-e0 => 13 D-Glucose in the extracellular space. gamma-amylase (exo, acting on maltotridecaose) (EC 3.2.1.3), encoded by CM170637_1_2476 or CM170637_1_2560 or CM170637_1_2707 or CM170637_1_3043 or CM170637_1_3582 or CM170637_1_4424 or CM170637_1_554 or CM170637_1_766.
- 10 H2O + Maltoundecaose-e0 => 11 D-Glucose in the extracellular space. gamma-amylase (exo, acting on Maltoundecaose) (EC 3.2.1.3), encoded by CM170637_1_2476 or CM170637_1_2560 or CM170637_1_2707 or CM170637_1_3043 or CM170637_1_3582 or CM170637_1_4424 or CM170637_1_554 or CM170637_1_766.
- 7 H2O + Maltooctaose-e0 => 8 D-Glucose in the extracellular space. gamma-amylase (exo, acting on Maltooctaose) (EC 3.2.1.3), encoded by CM170637_1_2476 or CM170637_1_2560 or CM170637_1_2707 or CM170637_1_3043 or CM170637_1_3582 or CM170637_1_4424 or CM170637_1_554 or CM170637_1_766.
- 5 H2O + Maltohexaose-e0 => 6 D-Glucose in the extracellular space. gamma-amylase (exo, acting on Maltohexaose) (EC 3.2.1.3), encoded by CM170637_1_2476 or CM170637_1_2560 or CM170637_1_2707 or CM170637_1_3043 or CM170637_1_3582 or CM170637_1_4424 or CM170637_1_554 or CM170637_1_766.
- 18 H2O + starch (n=19, 3xalpha1-6, 15xalpha1-4)-e0 => 19 D-Glucose in the extracellular space. gamma-amylase (exo, acting on n=19 starch) (EC 3.2.1.3), encoded by CM170637_1_2476 or CM170637_1_2560 or CM170637_1_2707 or CM170637_1_3043 or CM170637_1_3582 or CM170637_1_4424 or CM170637_1_554 or CM170637_1_766.